One subsystem of AGORA2 Helicobacter pylori Shi470, a genome-scale metabolic model of Helicobacter pylori Shi470, version 2.01: 8 reactions and 8 genes.
Reactions are grouped by the subsystem they have in other AGORA2 strains.

1. 8-amino-7-oxononanoate synthase, EC 2.3.1.47
   L-alanine + H+ + Pimeloyl-CoA <=> 8-Amino-7-oxononanoate + CO2 + CoA  (cytoplasm)

2. adenosylmethionine-8-amino-7-oxononanoate transaminase, EC 2.6.1.62
   8-Amino-7-oxononanoate + S-Adenosyl-L-methionine <=> S-Adenosyl-4-methylthio-2-oxobutanoate + 7,8-Diaminononanoate  (cytoplasm)
   Genes: 512562.5.1005.peg

3. dethiobiotin synthase, EC 6.3.3.3
   ATP + CO2 + 7,8-Diaminononanoate => ADP + Dethiobiotin + 3 H+ + phosphate  (cytoplasm)
   Genes: 512562.5.29.peg

4. Biotin synthase, EC 2.8.1.6
   S-Adenosyl-L-methionine + Dethiobiotin + Sulfur => Biotin + 5-Deoxyadenosine + H+ + L-methionine  (cytoplasm)
   Genes: 512562.5.1393.peg

5. Biotin sulfoxide reductase, EC 1.-.-.-
   d-biotin d-sulfoxide + H+ + NADH => Biotin + H2O + NAD+  (cytoplasm)
   Genes: HPSH_RS05075 or WP_000028286.1

6. Biotin sulfoxide reductase, EC 1.-.-.-
   d-biotin d-sulfoxide + H+ + NADPH => Biotin + H2O + NADP+  (cytoplasm)
   Genes: HPSH_RS05075 or WP_000028286.1

7. biotin-carboxyl-carrier-protein:carbon-dioxide ligase (ADP-forming)
   Holocarboxylase (biotin covalent bound to Lys residue of apoC) + ATP + Bicarbonate => ADP + Carboxybiotin-carboxyl-carrier protein + H+ + phosphate  (cytoplasm)
   Genes: unknown gene and HPSH_RS05260 and unknown gene and HPSH_RS05255

8. Malonyl-CoA methyltransferase BioC, EC 2.1.1.197
   S-Adenosyl-L-methionine + Malonyl-CoA => S-Adenosyl-L-homocysteine + Malonyl-CoA methyl ester  (cytoplasm)
   Genes: 512562.5.1258.peg

Subsystem: Biotin metabolism